Exchange/demand reaction in Bacteroides vulgatus ERR2221276
Subsystem of AGORA2 Bacteroides vulgatus ERR2221276, a genome-scale metabolic model of Bacteroides vulgatus ERR2221276, version 2.01. It holds 157 reactions and 109 genes.

1. Demand for ATP, Cytosolic
   ATP + H2O -> ADP + H+ + phosphate  (cytosol)
   MetaNetX MNXR892

2. DNA replication
   -> DNA replication  (cytosol)
   Genes: unknown gene and ERR2221276.contigs.RAST.CDS.2215 and ERR2221276.contigs.RAST.CDS.1809 and ERR2221276.contigs.RAST.CDS.3332 and ERR2221276.contigs.RAST.CDS.411 and ERR2221276.contigs.RAST.CDS.680 and ERR2221276.contigs.RAST.CDS.1803 and ERR2221276.contigs.RAST.CDS.4255 and ERR2221276.contigs.RAST.CDS.3241 and ERR2221276.contigs.RAST.CDS.4128 and ERR2221276.contigs.RAST.CDS.1936 and ERR2221276.contigs.RAST.CDS.102 and unknown genes and (ERR2221276.contigs.RAST.CDS.849 or ERR2221276.contigs.RAST.CDS.3462 or ERR2221276.contigs.RAST.CDS.2575 or ERR2221276.contigs.RAST.CDS.3690) and ERR2221276.contigs.RAST.CDS.1816 and ERR2221276.contigs.RAST.CDS.2814 and unknown gene and (ERR2221276.contigs.RAST.CDS.728 or ERR2221276.contigs.RAST.CDS.224 or ERR2221276.contigs.RAST.CDS.2966 or ERR2221276.contigs.RAST.CDS.2512 or ERR2221276.contigs.RAST.CDS.4072 or ERR2221276.contigs.RAST.CDS.3392 or ERR2221276.contigs.RAST.CDS.1353 or ERR2221276.contigs.RAST.CDS.4074 or ERR2221276.contigs.RAST.CDS.4898 or ERR2221276.contigs.RAST.CDS.328 or ERR2221276.contigs.RAST.CDS.814) and unknown gene and ERR2221276.contigs.RAST.CDS.1676 and unknown genes

3. Protein biosynthesis
   -> Protein biosynthesis  (cytosol)
   Genes: ERR2221276.contigs.RAST.CDS.1453 and ERR2221276.contigs.RAST.CDS.3974 and ERR2221276.contigs.RAST.CDS.3993 and ERR2221276.contigs.RAST.CDS.1239 and ERR2221276.contigs.RAST.CDS.2990 and ERR2221276.contigs.RAST.CDS.3984 and ERR2221276.contigs.RAST.CDS.3987 and ERR2221276.contigs.RAST.CDS.3731 and ERR2221276.contigs.RAST.CDS.2015 and ERR2221276.contigs.RAST.CDS.3991 and ERR2221276.contigs.RAST.CDS.4440 and ERR2221276.contigs.RAST.CDS.2636 and ERR2221276.contigs.RAST.CDS.4000 and ERR2221276.contigs.RAST.CDS.3182 and ERR2221276.contigs.RAST.CDS.3986 and ERR2221276.contigs.RAST.CDS.2020 and ERR2221276.contigs.RAST.CDS.678 and ERR2221276.contigs.RAST.CDS.4629 and ERR2221276.contigs.RAST.CDS.4001 and ERR2221276.contigs.RAST.CDS.4239 and ERR2221276.contigs.RAST.CDS.3981 and ERR2221276.contigs.RAST.CDS.3975 and ERR2221276.contigs.RAST.CDS.4009 and ERR2221276.contigs.RAST.CDS.4004 and unknown gene and ERR2221276.contigs.RAST.CDS.4008 and ERR2221276.contigs.RAST.CDS.3977 and ERR2221276.contigs.RAST.CDS.2650 and ERR2221276.contigs.RAST.CDS.1454 and ERR2221276.contigs.RAST.CDS.4010 and ERR2221276.contigs.RAST.CDS.2693 and unknown gene and ERR2221276.contigs.RAST.CDS.2013 and ERR2221276.contigs.RAST.CDS.3989 and ERR2221276.contigs.RAST.CDS.3732 and ERR2221276.contigs.RAST.CDS.2889 and ERR2221276.contigs.RAST.CDS.3982 and unknown gene and ERR2221276.contigs.RAST.CDS.3997 and ERR2221276.contigs.RAST.CDS.3178 and ERR2221276.contigs.RAST.CDS.3985 and ERR2221276.contigs.RAST.CDS.3683 and ERR2221276.contigs.RAST.CDS.3976 and ERR2221276.contigs.RAST.CDS.4122 and ERR2221276.contigs.RAST.CDS.3994 and ERR2221276.contigs.RAST.CDS.1976 and ERR2221276.contigs.RAST.CDS.4543 and ERR2221276.contigs.RAST.CDS.3992 and ERR2221276.contigs.RAST.CDS.3050 and ERR2221276.contigs.RAST.CDS.2048 and ERR2221276.contigs.RAST.CDS.159 and unknown gene and ERR2221276.contigs.RAST.CDS.535 and ERR2221276.contigs.RAST.CDS.4017 and ERR2221276.contigs.RAST.CDS.251 and ERR2221276.contigs.RAST.CDS.3990 and ERR2221276.contigs.RAST.CDS.3988 and ERR2221276.contigs.RAST.CDS.2014 and ERR2221276.contigs.RAST.CDS.3995 and ERR2221276.contigs.RAST.CDS.3972 and ERR2221276.contigs.RAST.CDS.4518 and ERR2221276.contigs.RAST.CDS.4024 and unknown gene and ERR2221276.contigs.RAST.CDS.1932 and ERR2221276.contigs.RAST.CDS.1455 and ERR2221276.contigs.RAST.CDS.3983 and ERR2221276.contigs.RAST.CDS.3179 and ERR2221276.contigs.RAST.CDS.3899 and unknown gene and ERR2221276.contigs.RAST.CDS.3999 and ERR2221276.contigs.RAST.CDS.3900 and ERR2221276.contigs.RAST.CDS.1491 and ERR2221276.contigs.RAST.CDS.1905 and ERR2221276.contigs.RAST.CDS.3998 and ERR2221276.contigs.RAST.CDS.4003 and ERR2221276.contigs.RAST.CDS.3996 and ERR2221276.contigs.RAST.CDS.3729

4. RNA transcription
   -> RNA transcription  (cytosol)
   Genes: unknown gene and ERR2221276.contigs.RAST.CDS.2735 and ERR2221276.contigs.RAST.CDS.3973 and ERR2221276.contigs.RAST.CDS.1810 and ERR2221276.contigs.RAST.CDS.509 and unknown gene and ERR2221276.contigs.RAST.CDS.4006 and unknown genes and ERR2221276.contigs.RAST.CDS.4007 and ERR2221276.contigs.RAST.CDS.1990 and ERR2221276.contigs.RAST.CDS.2239 and ERR2221276.contigs.RAST.CDS.2045

Boundary reactions, cytosol, leaves the system: 4-Hydroxy-benzyl alcohol; 5-deoxyribose; 5-Methylthio-D-ribose.

Boundary reactions, cytosol, both ways: 4,5-dihydroxy-2,3-pentanedione; Produced biomass.

Boundary reactions, extracellular space, both ways: (S)-propane-1,2-diol; meso-2,6-Diaminoheptanedioate; 2-Oxobutanoate; 4-Aminobutanoate; 7-Dehydrochenodeoxycholate; 3alpha,12alpha-Dihydroxy-7-oxo-5beta-cholanate; chenodeoxycholate; protein-linked serine or threonine residue (O-glycosylation site); T antigen (core 1); Tn antigen; Tyr-194 of apo-glycogenin protein (primer for glycogen synthesis); Acetate; N-acetyl-D-galactosamine; N-acetyl-D-glucosamine; N-acetylneuraminate; Adenine; Adenosine; Adenosylcobalamin; L-alanine; L-alanyl-L-aspartate; L-alanyl-L-glutamine; L-alanyl-L-glutamate; L-alanylglycine; L-alanyl-L-histidine; L-alanyl-L-leucine; L-alanyl-L-threonine; Amylopectin, 900 repeat units; amylose (n=300 repeat units, alpha-1,4-glc); L-arabinose; Arabinoxylan; Arabinotriose; Arsenobetaine; L-asparagine; benzoate; Benzamide; calcium(2+); Cob(I)alamin; Cob(II)alamin; Cadmium; L-cysteinylglycine; Cholate; Chloride; Carbon dioxide; Co2+; Core 2; Core 3; Core 4; Core 5; Core 6; Core 7; Core 8; chromate; crotonobetaine; Cu2+; L-cysteine; deoxycholic acid; Dextrin; disialyl-T antigen; F1alpha; Fe2+; Fe3+; Formate; D-Fructose; Fumarate; D-Galactose; galactitol; D-Galacturonate; D-Glucosamine; gamma-butyrobetaine; glycolaldehyde; D-glucose; D-glucuronate; L-glutamate; Glycine; Glycyl-L-asparagine; Glycyl-L-aspartate; glycine betaine; Gly-Cys; Glycyl-L-glutamine; Glycyl-L-glutamate; glycogen, structure 2 (glycogenin-1,6-{7[1,4-Glc], 4[1,4-Glc]}); glycogen, structure 4 (glycogenin-1,6-{2[1,4-Glc], [1,4-Glc]}); glycogen, structure 5 (glycogenin-2[1,4-Glc]); Glycylleucine; Glycyl-L-methionine; Glycylphenylalanine; Glycylproline; Glycyl-L-tyrosine; GlcNAc-alpha-1,4-Core 1; GlcNAc-alpha-1,4-Core 2; proton; Hydrogen; Water; Hydrogen sulfide; Hg2+; Chicory inulin; Isobutyrate, 2-Methylpropanoate; Isocaproate; Isovalerate, 3-Methylbutanoate; potassium; Kestose (2 fru, 1 glc inulin-type fructo-oligosaccharide); Kestopentaose (4 fru, 1 glc inulin-type fructo-oligosaccharide); Kestotetraose (3 fru, 1 glc inulin-type fructo-oligosaccharide); D-lactate; L-lactate; Lactose; L-leucine; Maltose; maltotriose; D-Mannose; mannotriose (beta-1,4); Melibiose; L-methionine; L-methionyl-L-alanine; magnesium; Mn2+; Menaquinone 7; Menaquinone 8; Sodium; Ammonium; O2; Lead; Protoheme; hydrogenphosphate; Propionate; Diphosphate; L-proline; Putrescine; Pyruvate; Raffinose; Riboflavin; L-Rhamnose; sialyl-T antigen; sialyl-Tn antigen; L-serine; sulfate; Spermidine; Stachyose; Succinate; Sucrose; tetradecanoate (n-C14:0); Urea; L-valine; Xanthine; xanthosine; aldehydo-D-xylose; Xylooligosaccharide, xylotetraose; Zinc.

Genes: ERR2221276.contigs.RAST.CDS.2215, ERR2221276.contigs.RAST.CDS.1809, ERR2221276.contigs.RAST.CDS.3332, ERR2221276.contigs.RAST.CDS.411, ERR2221276.contigs.RAST.CDS.680, ERR2221276.contigs.RAST.CDS.1803, ERR2221276.contigs.RAST.CDS.4255, ERR2221276.contigs.RAST.CDS.3241, ERR2221276.contigs.RAST.CDS.4128, ERR2221276.contigs.RAST.CDS.1936, ERR2221276.contigs.RAST.CDS.102, ERR2221276.contigs.RAST.CDS.849, ERR2221276.contigs.RAST.CDS.3462, ERR2221276.contigs.RAST.CDS.2575, ERR2221276.contigs.RAST.CDS.3690, ERR2221276.contigs.RAST.CDS.1816, ERR2221276.contigs.RAST.CDS.2814, ERR2221276.contigs.RAST.CDS.728, ERR2221276.contigs.RAST.CDS.224, ERR2221276.contigs.RAST.CDS.2966, ERR2221276.contigs.RAST.CDS.2512, ERR2221276.contigs.RAST.CDS.4072, ERR2221276.contigs.RAST.CDS.3392, ERR2221276.contigs.RAST.CDS.1353, ERR2221276.contigs.RAST.CDS.4074, ERR2221276.contigs.RAST.CDS.4898, ERR2221276.contigs.RAST.CDS.328, ERR2221276.contigs.RAST.CDS.814, ERR2221276.contigs.RAST.CDS.1676, ERR2221276.contigs.RAST.CDS.1453, ERR2221276.contigs.RAST.CDS.3974, ERR2221276.contigs.RAST.CDS.3993, ERR2221276.contigs.RAST.CDS.1239, ERR2221276.contigs.RAST.CDS.2990, ERR2221276.contigs.RAST.CDS.3984, ERR2221276.contigs.RAST.CDS.3987, ERR2221276.contigs.RAST.CDS.3731, ERR2221276.contigs.RAST.CDS.2015, ERR2221276.contigs.RAST.CDS.3991, ERR2221276.contigs.RAST.CDS.4440, ERR2221276.contigs.RAST.CDS.2636, ERR2221276.contigs.RAST.CDS.4000, ERR2221276.contigs.RAST.CDS.3182, ERR2221276.contigs.RAST.CDS.3986, ERR2221276.contigs.RAST.CDS.2020, ERR2221276.contigs.RAST.CDS.678, ERR2221276.contigs.RAST.CDS.4629, ERR2221276.contigs.RAST.CDS.4001, ERR2221276.contigs.RAST.CDS.4239, ERR2221276.contigs.RAST.CDS.3981, ERR2221276.contigs.RAST.CDS.3975, ERR2221276.contigs.RAST.CDS.4009, ERR2221276.contigs.RAST.CDS.4004, ERR2221276.contigs.RAST.CDS.4008, ERR2221276.contigs.RAST.CDS.3977, ERR2221276.contigs.RAST.CDS.2650, ERR2221276.contigs.RAST.CDS.1454, ERR2221276.contigs.RAST.CDS.4010, ERR2221276.contigs.RAST.CDS.2693, ERR2221276.contigs.RAST.CDS.2013, ERR2221276.contigs.RAST.CDS.3989, ERR2221276.contigs.RAST.CDS.3732, ERR2221276.contigs.RAST.CDS.2889, ERR2221276.contigs.RAST.CDS.3982, ERR2221276.contigs.RAST.CDS.3997, ERR2221276.contigs.RAST.CDS.3178, ERR2221276.contigs.RAST.CDS.3985, ERR2221276.contigs.RAST.CDS.3683, ERR2221276.contigs.RAST.CDS.3976, ERR2221276.contigs.RAST.CDS.4122, ERR2221276.contigs.RAST.CDS.3994, ERR2221276.contigs.RAST.CDS.1976, ERR2221276.contigs.RAST.CDS.4543, ERR2221276.contigs.RAST.CDS.3992, ERR2221276.contigs.RAST.CDS.3050, ERR2221276.contigs.RAST.CDS.2048, ERR2221276.contigs.RAST.CDS.159, ERR2221276.contigs.RAST.CDS.535, ERR2221276.contigs.RAST.CDS.4017, ERR2221276.contigs.RAST.CDS.251, ERR2221276.contigs.RAST.CDS.3990, ERR2221276.contigs.RAST.CDS.3988, ERR2221276.contigs.RAST.CDS.2014, ERR2221276.contigs.RAST.CDS.3995, ERR2221276.contigs.RAST.CDS.3972, ERR2221276.contigs.RAST.CDS.4518, ERR2221276.contigs.RAST.CDS.4024, ERR2221276.contigs.RAST.CDS.1932, ERR2221276.contigs.RAST.CDS.1455, ERR2221276.contigs.RAST.CDS.3983, ERR2221276.contigs.RAST.CDS.3179, ERR2221276.contigs.RAST.CDS.3899, ERR2221276.contigs.RAST.CDS.3999, ERR2221276.contigs.RAST.CDS.3900, ERR2221276.contigs.RAST.CDS.1491, ERR2221276.contigs.RAST.CDS.1905, ERR2221276.contigs.RAST.CDS.3998, ERR2221276.contigs.RAST.CDS.4003, ERR2221276.contigs.RAST.CDS.3996, ERR2221276.contigs.RAST.CDS.3729, ERR2221276.contigs.RAST.CDS.2735, ERR2221276.contigs.RAST.CDS.3973, ERR2221276.contigs.RAST.CDS.1810, ERR2221276.contigs.RAST.CDS.509, ERR2221276.contigs.RAST.CDS.4006, ERR2221276.contigs.RAST.CDS.4007, ERR2221276.contigs.RAST.CDS.1990, ERR2221276.contigs.RAST.CDS.2239, ERR2221276.contigs.RAST.CDS.2045